2015_08_10_model (marichards/methanococcus): Polyprenyl Diphosphate Biosynthesis
Organism: an organism or community that the file does not name
4 reactions and 1 gene.

1. GGTT, EC 2.5.1.81
   Isopentenyldiphosphate + Geranylgeranyl_diphosphate → PPi + All trans Pentaprenyl diphosphate C25H41O7P2  (cytosol)
   Genes: mmp0045

2. PPTT, EC 2.5.1.33
   Isopentenyldiphosphate + All trans Pentaprenyl diphosphate C25H41O7P2 → PPi + all-trans-Hexaprenyl_diphosphate  (cytosol)
   Genes: mmp0045

3. trans-hexaprenyltranstransferase, EC 2.5.1.30
   Isopentenyldiphosphate + all-trans-Hexaprenyl_diphosphate ⇌ PPi + all-trans-Heptaprenyl_diphosphate  (cytosol)
   Genes: mmp0045

4. rxn12008, EC 2.5.1.-
   Isopentenyldiphosphate + all-trans-Heptaprenyl_diphosphate → PPi + Farnesylfarnesylgeraniol  (cytosol)
   Genes: mmp0045